NCI_H226 (SysBioChalmers/EnzymeConstrained_humanModels): Galactose metabolism
Organism: Homo sapiens
16 reactions and 21 genes.

1. HMR_4130, EC 2.7.1.6
   ATP + galactose → ADP + alpha-D-galactose-1-phosphate + H+  (cytosol)
   Genes: GALK1 or GALK2

2. HMR_4131, EC 2.7.7.12
   glucose-1-phosphate + UDP-galactose ⇌ alpha-D-galactose-1-phosphate + UDP-glucose  (cytosol)
   Genes: GALT

3. HMR_8767, EC 2.7.7.12
   alpha-D-galactose-1-phosphate + H+ + UTP → PPi + UDP-galactose  (cytosol)
   Genes: GALT

4. HMR_4128, EC 5.1.3.2
   UDP-galactose ⇌ UDP-glucose  (cytosol)
   Genes: GALE
   Evidence: PMID 191453, 845161

5. HMR_4132, EC 2.7.7.12
   galactose-1-phosphate + UDP-glucose → glucose-1-phosphate + UDP-galactose  (cytosol)
   Genes: GALT
   Evidence: PMID 10993714

6. HMR_3944, EC 2.7.7.9
   glucose-1-phosphate + H+ + UTP → PPi + UDP-glucose  (cytosol)
   Genes: UGP2
   Evidence: PMID 223665, 4433565, 4436332, 6318818, 6320876, 8612650

7. HMR_4303, EC 3.2.1.10, 3.2.1.20, 3.2.1.48
   H2O + sucrose → fructose + glucose  (extracellular)
   Genes: GAA or GANC
   Evidence: PMID 12055199

8. HMR_4414, EC 2.7.1.6
   ATP + galactose → ADP + galactose-1-phosphate + H+  (cytosol)
   Genes: GALK1 or GALK2 or FAM227B
   Evidence: PMID 8908517

9. HMR_4416, EC 3.2.1.22, 3.2.1.23
   galactosylglycerol + H2O → galactose + glycerol  (extracellular)
   Genes: GLA or GLB1 or RPL36A
   Evidence: PMID 3569296

10. HMR_7674, EC 2.4.1.22
   glucose + UDP-galactose → H+ + lactose + UDP  (Golgi apparatus)
   Genes: B4GALT1 or B4GALT2

11. Ketohexokinase, EC 2.7.1.3
   ATP + D-tagatose → ADP + D-tagatose-6-phosphate + H+  (cytosol)
   Genes: KHK

12. HMR_4774, EC 2.7.1.11
   CDP + H+ + tagatose-1,6-bisphosphate ⇌ CTP + D-tagatose-6-phosphate  (cytosol)
   Genes: PFKP or PFKL or PFKM
   Evidence: PMID 131802, 1810251, 193556, 2987258, 6091737

13. HMR_4775, EC 2.7.1.11
   D-tagatose-6-phosphate + ITP ⇌ H+ + IDP + tagatose-1,6-bisphosphate  (cytosol)
   Genes: PFKP or PFKL or PFKM
   Evidence: PMID 131802, 1810251

14. Fructose-Bisphosphate Aldolase, EC 4.1.2.13
   D-tagatose-6-phosphate ⇌ DHAP + glyceraldehyde  (cytosol)
   Genes: ALDOC or ALDOA or LOC112694756

15. HMR_8766, EC 1.1.1.21
   galactose + H+ + NADPH ⇌ galactitol + NADP+  (cytosol)
   Genes: AKR1B1

16. Ketohexokinase (D-Tagatose), EC 2.7.1.3
   ATP + D-tagatose → ADP + H+ + D-Tagatose 1-Phosphate  (cytosol)
   Genes: KHK
   Evidence: PMID 2996495, 6284103, 6298387

Genes: UGP2, GALE, GALK1, GALK2, GALT, GAA, GANC, FAM227B, GLA, GLB1, RPL36A, PFKP, PFKL, PFKM, B4GALT1, B4GALT2, KHK, ALDOC, ALDOA, LOC112694756, AKR1B1